Aminosugars metabolism in Acinetobacter baumannii strain 470.1864
Subsystem of iCN718 strain model 470.1864, a genome-scale metabolic model of Acinetobacter baumannii strain 470.1864. It holds 9 reactions and 7 genes.

reaction | equation | compartment | EC | gene rule | PMID
GF6PTA: Glutamine-fructose-6-phosphate transaminase | D-Fructose 6-phosphate + L-Glutamine => D-Glucosamine 6-phosphate + L-Glutamate | cytosol | 2.6.1.16 | ABAYE0089 | -
PGAMT: Phosphoglucosamine mutase | D-Glucosamine 1-phosphate <=> D-Glucosamine 6-phosphate | cytosol | 5.4.2.10 | ABAYE0167 | -
G1PACT: Glucosamine-1-phosphate N-acetyltransferase | Acetyl-CoA + D-Glucosamine 1-phosphate => N-Acetyl-D-glucosamine 1-phosphate + CoA + H+ | cytosol | 2.3.1.157, 2.3.1.4 | ABAYE0090 | -
UAGDP: UDP-N-acetylglucosamine diphosphorylase | N-Acetyl-D-glucosamine 1-phosphate + H+ + UTP C9H11N2O15P3 <=> Diphosphate + UDP-N-acetyl-D-glucosamine | cytosol | 2.7.7.23 | ABAYE0090 | -
UAG2EMA: UDP-N-acetyl-D-glucosamine 2-epimerase (Hydrolysis) | H2O + UDP-N-acetyl-D-glucosamine <=> N-Acetyl-D-mannosamine + H+ + UDP C9H11N2O12P2 | cytosol | 3.2.1.183, 5.1.3.14, 5.1.3.7 | ABAYE0969 | -
UAG2E: UDP-N-acetylglucosamine 2-epimerase | UDP-N-acetyl-D-glucosamine <=> UDP-N-acetyl-D-mannosamine | cytosol | 5.1.3.14 | ABAYE0969 | -
UAGCVT: UDP-N-acetylglucosamine 1-carboxyvinyltransferase | Phosphoenolpyruvate + UDP-N-acetyl-D-glucosamine => Phosphate + UDP-N-acetyl-3-O-(1-carboxyvinyl)-D-glucosamine | cytosol | 2.5.1.7 | ABAYE3133 | -
UAPGR: UDP-N-acetylenolpyruvoylglucosamine reductase | H+ + NADPH + UDP-N-acetyl-3-O-(1-carboxyvinyl)-D-glucosamine => NADP+ + UDP-N-acetylmuramate | cytosol | 1.3.1.98 | ABAYE1526 | -
AHEXASE3: Beta-N-acetylhexosaminidase, cytosol | N,N'-diacetylchitobiose + H2O => 2 N-Acetyl-D-glucosamine | cytosol | 3.2.1.52 | ABAYE3272 | -

Genes: ABAYE0089, ABAYE0167, ABAYE0090, ABAYE0969, ABAYE3133, ABAYE1526, ABAYE3272